One subsystem of recon3d_qflux (kemplab/FBA-pipeline), a genome-scale metabolic model of Homo sapiens: 16 reactions and 13 genes.

- 2 Water + Nicotinamide Adenine Dinucleotide + D-Glucurono-6,3-Lactone → 3 Proton + Nicotinamide Adenine Dinucleotide - Reduced + D-Glucarate in the mitochondrion. D-Glucuronolactone:NAD+ Oxidoreductase, Mitochondrial (EC 1.5.1.12), encoded by (ALDH2) or (ALDH1B1) or (ALDH4A1).
- Proton + L-Gulonate ⇌ Water + L-Gulono-1,4-Lactone in the endoplasmic reticulum. Gluconolactonase, Endoplasmic Reticulum (EC 3.1.1.17), no gene assigned.
- Nicotinamide Adenine Dinucleotide Phosphate + L-Gulono-1,4-Lactone ⇌ Proton + Nicotinamide Adenine Dinucleotide Phosphate - Reduced + D-Glucurono-6,3-Lactone in the cytosol. Glucuronolactone Reductase (EC 1.1.1.20), no gene assigned.
- 2 Water + Nicotinamide Adenine Dinucleotide + D-Glucurono-6,3-Lactone → 3 Proton + Nicotinamide Adenine Dinucleotide - Reduced + D-Glucarate in the cytosol. D-Glucuronolactone:NAD+ Oxidoreductase (EC 1.2.1.5), encoded by (ALDH1A1) or (ALDH3A1) or (ALDH1A3) or (ALDH3B1) or (ALDH3B2) or (ALDH9A1) or (ALDH3A2) or (ALDH1A2).
- Proton + D-Glucuronate ⇌ Water + D-Glucurono-6,3-Lactone in the endoplasmic reticulum. Uronolactonase, Endoplasmic Reticulum (EC 3.1.1.19), no gene assigned.
- 3 Proton + L-Ascorbate + 2 Superoxide → 2 Hydrogen Peroxide + Dehydroascorbide in the cytosol. Ascorbic Acid Oxidase, no gene assigned.
- Water + Dehydroascorbide → Proton + (4R,5S)-4,5,6-Trihydroxy-2,3-Dioxohexanoate in the cytosol. L-Dehydroascorbate Lactonohydrolase (EC 3.1.1.17), no gene assigned.
- Water + (4R,5S)-4,5,6-Trihydroxy-2,3-Dioxohexanoate → Carbon Dioxide + L-Lyxonate in the cytosol. 2, 3-Dioxo-L-Gulonate Decarboxylase (L-Lyxonate-Forming) (EC 4.1.1.-), no gene assigned. EC-4.1.1.- NCD
- Water + (4R,5S)-4,5,6-Trihydroxy-2,3-Dioxohexanoate → Carbon Dioxide + L-Xylonate in the cytosol. 2, 3-Dioxo-L-Gulonate Decarboxylase (L-Xylonate-Forming) (EC 4.1.1.-), no gene assigned. EC-4.1.1.- NCD
- Hydrogen Peroxide + (4R,5S)-4,5,6-Trihydroxy-2,3-Dioxohexanoate → 2 Proton + Oxalate + L-Threonate in the cytosol. 2, 3-Dioxo-L-Gulonate:Hydrogen Peroxide Oxireductase, no gene assigned.
- Water + (4R,5S)-4,5,6-Trihydroxy-2,3-Dioxohexanoate → Proton + Oxalate + L-Erythrulose in the cytosol. 2, 3-Dioxo-L-Gulonate:Hydrogen Peroxide Oxireductase, no gene assigned.
- Nicotinamide Adenine Dinucleotide Phosphate - Reduced + Dehydroascorbide → Nicotinamide Adenine Dinucleotide Phosphate + L-Ascorbate in the cytosol. Dehydroascorbate Reductase (EC 1.6.5.4), encoded by (GLRX) or (GLRX2).
- L-Ascorbate + Alpha-Tocotrienoxyl Radical ⇌ Alpha-Tocotrienol + Monodehydroascorbate in the cytosol. RE2897C, no gene assigned.
- Monodehydroascorbate → Dehydroascorbide in the cytosol. RE2898C (EC 1.1.1.188), no gene assigned.
- Dehydroascorbide + 2 Reduced Glutathione → Proton + L-Ascorbate + Glutathione Disulfide (Oxidized Glutathione) in the cytosol. Glutathione Dehydrogenase (Dehydroascorbate Reductase) (EC 1.8.5.1), no gene assigned. NCD. activity catalyzed by GSTO2-2
- Dehydroascorbide + Dihydrolipoate ⇌ L-Ascorbate + Lipoate in the cytosol. RE2899 (EC 3.5.2.5), no gene assigned.

Genes: GLRX, GLRX2, ALDH1A1, ALDH3A1, ALDH1A3, ALDH3B1, ALDH3B2, ALDH9A1, ALDH3A2, ALDH1A2, ALDH2, ALDH1B1, ALDH4A1

Subsystem: Vitamin C metabolism